# Taurine and hypotaurine metabolism - Shigella flexneri 2002017 (serotype Fxv)
KEGG pathway sfe00430
Organism: Shigella flexneri 2002017 (serotype Fxv) (Prokaryotes > Bacteria > Enterobacteria > Shigella)
Projected from a reference pathway through KEGG orthologs, so not all of it need apply to this organism.
Class: Metabolism > Metabolism of other amino acids

Phosphate acetyltransferase-acetate kinase pathway, acetyl-CoA => acetate (module M00579, complete in this genome)
(1) Acetyl-CoA <=> Acetyl phosphate. Acetyl-CoA + Orthophosphate <=> CoA + Acetyl phosphate (R00230, EC 2.3.1.8). Catalysed by phosphate acetyltransferase: pta (SFxv_2618).
(2) Acetyl phosphate <=> Acetate. ATP + Acetate <=> ADP + Acetyl phosphate (R00315, EC 2.7.2.1). Catalysed by acetate kinase: ackA (SFxv_2617).

Further reactions
* L-Cysteate => Taurine. L-Cysteate <=> Taurine + CO2 (R01682, EC 4.1.1.15). Catalysed by glutamate decarboxylase: gadB (SFxv_1942), gadA (SFxv_3919).
* Taurine => 5-L-Glutamyl-taurine. (5-L-Glutamyl)-peptide + Taurine <=> Peptide + 5-L-Glutamyl-taurine (R01687, EC 2.3.2.2). Catalysed by gamma-glutamyltranspeptidase / glutathione hydrolase: ggt (SFxv_3781).
* Taurine => Aminoacetaldehyde + Sulfite. Taurine + 2-Oxoglutarate + Oxygen <=> Sulfite + Aminoacetaldehyde + Succinate + CO2 (R05320, EC 1.14.11.17). Catalysed by taurine dioxygenase: tauD (SFxv_0264).
* 3-Sulfino-L-alanine => Hypotaurine. 3-Sulfino-L-alanine <=> Hypotaurine + CO2 (R02466, EC 4.1.1.15). Catalysed by glutamate decarboxylase: gadB, gadA.

Modules complete in this genome
* Phosphate acetyltransferase-acetate kinase pathway, acetyl-CoA => acetate (M00579)
